Nitrogen metabolism in Bacillus megaterium WSH-002
Subsystem of Path2Models BMID000000142083, a genome-scale metabolic model of Bacillus megaterium WSH-002. It holds 17 reactions and 18 genes.
The model assigns no subsystems; reactions are grouped by the KEGG pathway of their KEGG reaction, so a group may be only a fragment of its pathway. Arrows are two-way because the pipeline did not curate directions.

reaction | equation | compartment | EC | gene rule | PMID
MNXR32767_i: L-Glutamate:ammonia ligase (ADP-forming) | H(+) + L-glutamine zwitterion + ADP + phosphate <-> NH4(+) + ATP + L-glutamate | intracellular | 6.3.1.2 | BMWSH_1129 or BMWSH_4445 | -
MNXR31609_i: L-Glutamate:NADP+ oxidoreductase (transaminating) | H(+) + 2-oxoglutarate + L-glutamine zwitterion + NADPH <-> NADP(+) + 2 L-glutamate | intracellular | 1.4.1.13 | BMWSH_0810 or BMWSH_3161 or BMWSH_3162 or BMWSH_0878 or BMWSH_2782 or BMWSH_3833 or BMWSH_4157 or BMWSH_4604 | -
MNXR31608_i: L-glutamate:NAD+ oxidoreductase (transaminating) | H(+) + NADH(2-) + 2-oxoglutarate + L-glutamine zwitterion <-> NAD(+) + 2 L-glutamate | intracellular | 1.4.1.14 | BMWSH_0810 or BMWSH_3161 or BMWSH_3162 or BMWSH_0878 or BMWSH_2782 or BMWSH_3833 or BMWSH_4157 or BMWSH_4604 | -
MNXR32818_i: L-glutamate:NAD+ oxidoreductase (deaminating) | H2O + NAD(+) + L-glutamate <-> H(+) + NADH(2-) + NH4(+) + 2-oxoglutarate | intracellular | 1.4.1.2, 1.4.1.3, 1.4.1.4 | BMWSH_0878 or BMWSH_2782 or BMWSH_0810 or BMWSH_3161 or BMWSH_3162 or BMWSH_3833 | -
MNXR33333_i: L-Glutamate:NADP+ oxidoreductase (deaminating) | H2O + NADP(+) + L-glutamate <-> H(+) + NH4(+) + 2-oxoglutarate + NADPH | intracellular | 1.4.1.13, 1.4.1.2, 1.4.1.3, 1.4.1.4 | BMWSH_0810 or BMWSH_0878 or BMWSH_2782 or BMWSH_3161 or BMWSH_3162 or BMWSH_3833 | -
MNXR55793_i: NIRBD-RXN.c | 5 H(+) + 3 NADH(2-) + nitrite <-> NH4(+) + 2 H2O + 3 NAD(+) | intracellular | 1.6.6.-, 1.7.1.4 | BMWSH_4088 or BMWSH_4089 or BMWSH_4472 | -
MNXR10236_i: nitrite:NAD+ oxidoreductase | H(+) + NADH(2-) + nitrate <-> nitrite + H2O + NAD(+) | intracellular | 1.17.3.2, 1.7.1.1, 1.7.1.2 | BMWSH_4471 | -
MNXR56726_i: nitrite:acceptor oxidoreductase | nitrite + H2O + an oxidized electron acceptor <-> nitrate + AH2 | intracellular | 1.7.99.4 | BMWSH_4471 | -
MNXR7602_i: nitrite:ferredoxin oxidoreductase | nitrite + 2 oxidized ferredoxin + H2O <-> 2 reduced ferredoxin + nitrate | intracellular | 1.7.7.2 | BMWSH_4471 | -
MNXR56267_i: reduced ferredoxin:dinitrogen oxidoreductase (ATP-hydrolysing) | 8 H(+) + 8 reduced ferredoxin + 16 H2O + 16 ATP + dinitrogen <-> 2 NH4(+) + 8 oxidized ferredoxin + 16 ADP + 16 phosphate + H2 | intracellular | 1.18.6.1 | BMWSH_0366 | -
MNXR56716_i: Ammonia:ferredoxin oxidoreductase | 7 H(+) + nitrite + 6 reduced ferredoxin <-> NH4(+) + 6 oxidized ferredoxin + 2 H2O | intracellular | 1.7.7.1 | BMWSH_4088 or BMWSH_4089 or BMWSH_4472 | -
MNXR55794_i: Nitrite reductase (NAD(P)H) | 5 H(+) + nitrite + 3 NADPH <-> NH4(+) + 2 H2O + 3 NADP(+) | intracellular | 1.7.1.4 | BMWSH_4088 or BMWSH_4089 or BMWSH_4472 | -
MNXR6576_i: nitrite:NADP+ oxidoreductase | H(+) + nitrate + NADPH <-> nitrite + H2O + NADP(+) | intracellular | 1.7.1.1, 1.7.1.2, 1.7.1.3 | BMWSH_4471 | -
MNXR59104_i: ethylnitronate:oxygen 2-oxidoreductase (nitrite-forming) | H(+) + nitrite + H2O + flavin mononucleotide + acetaldehyde <-> FMNH2 + nitroethane + dioxygen | intracellular | 1.13.12.16 | BMWSH_4925 | -
MNXR16264_i: ammonia:ferricytochrome-c oxidoreductase | 6 H(+) + nitrite + 6 ferrocytochrome c <-> NH4(+) + 2 H2O + 6 ferricytochrome c | intracellular | 1.7.2.2 | BMWSH_4088 or BMWSH_4089 or BMWSH_4472 | -
MNXR59798_i: Reduced flavodoxin:dinitrogen oxidoreductase (ATP-hydrolysing) | H2O + ATP + 6 a reduced flavodoxin + dinitrogen <-> 2 NH4(+) + 6 an oxidized flavodoxin + ADP + phosphate | intracellular | 1.19.6.1 | BMWSH_0366 | -
MNXR2856_i: carbonate hydro-lyase (carbon-dioxide-forming) | H(+) + bicarbonate <-> CO(2) + H2O | intracellular | 1.6.5.4, 4.2.1.1 | BMWSH_0372 or BMWSH_2611 | -